# Pantothenate and CoA biosynthesis - Neisseria meningitidis FAM18 (serogroup C)
KEGG pathway nmc00770
Organism: Neisseria meningitidis FAM18 (serogroup C) (Prokaryotes > Bacteria > Betaproteobacteria > Neisseria)
Projected from a reference pathway through KEGG orthologs, so not all of it need apply to this organism.
Class: Metabolism > Metabolism of cofactors and vitamins

[Coenzyme A biosynthesis, pantothenate => CoA (module M00120, complete in this genome)]
Step 1: Pantothenate => D-4'-Phosphopantothenate. ATP + Pantothenate <=> ADP + D-4'-Phosphopantothenate (R03018, EC 2.7.1.33). Catalysed by biotin---[acetyl-CoA-carboxylase] ligase / type III pantothenate kinase: birA (NMC2054).
Step 2: D-4'-Phosphopantothenate => (R)-4'-Phosphopantothenoyl-L-cysteine. CTP + D-4'-Phosphopantothenate + L-Cysteine <=> CMP + Diphosphate + (R)-4'-Phosphopantothenoyl-L-cysteine (R04231, EC 6.3.2.5). Catalysed by phosphopantothenoylcysteine decarboxylase / phosphopantothenate---cysteine ligase: NMC1576.
Step 3: (R)-4'-Phosphopantothenoyl-L-cysteine => Pantetheine 4'-phosphate. (R)-4'-Phosphopantothenoyl-L-cysteine <=> Pantetheine 4'-phosphate + CO2 (R03269, EC 4.1.1.36). Catalysed by phosphopantothenoylcysteine decarboxylase / phosphopantothenate---cysteine ligase: NMC1576.
Step 4: Pantetheine 4'-phosphate <=> Dephospho-CoA. ATP + Pantetheine 4'-phosphate <=> Diphosphate + Dephospho-CoA (R03035, EC 2.7.7.3). Catalysed by pantetheine-phosphate adenylyltransferase: kdtB (NMC1998).
Step 5: Dephospho-CoA => CoA. ATP + Dephospho-CoA <=> ADP + CoA (R00130, EC 2.7.1.24). Catalysed by dephospho-CoA kinase: NMC1841.

[Pantothenate biosynthesis, valine/L-aspartate => pantothenate (module M00119, partly present)]
Step 1: L-Valine <=> 3-Methyl-2-oxobutanoic acid. L-Valine + 2-Oxoglutarate <=> 3-Methyl-2-oxobutanoic acid + L-Glutamate (R01214, EC 2.6.1.42). Catalysed by branched-chain amino acid aminotransferase: ilvE (NMC1833).
Step 2: 3-Methyl-2-oxobutanoic acid => 2-Dehydropantoate. 5,10-Methylenetetrahydrofolate + 3-Methyl-2-oxobutanoic acid + H2O <=> Tetrahydrofolate + 2-Dehydropantoate (R01226, EC 2.1.2.11). Catalysed by 3-methyl-2-oxobutanoate hydroxymethyltransferase: panB (NMC0811).
Step 3: 2-Dehydropantoate <=> (R)-Pantoate. Reaction R02472. No gene is listed for this step.
Step 4: New starting compound: L-Aspartate => beta-Alanine. L-Aspartate <=> beta-Alanine + CO2 (R00489, EC 4.1.1.11). Catalysed by aspartate 1-decarboxylase: panD (NMC1216).
Step 5: (R)-Pantoate + beta-Alanine => Pantothenate. ATP + (R)-Pantoate + beta-Alanine <=> AMP + Diphosphate + Pantothenate (R02473, EC 6.3.2.1). Catalysed by pantoate--beta-alanine ligase: panC (NMC0812).

[Further reactions]
  CoA + Apo-[acyl-carrier protein] => Acyl-carrier protein + Adenosine 3',5'-bisphosphate. CoA + Apo-[acyl-carrier protein] <=> Adenosine 3',5'-bisphosphate + Acyl-carrier protein (R01625, EC 2.7.8.7). Catalysed by holo-[acyl-carrier protein] synthase: acpS (NMC1700).
  Pyruvate => (S)-2-Acetolactate. (S)-2-Acetolactate + CO2 <=> 2 Pyruvate (R00226, EC 2.2.1.6). Catalysed by acetolactate synthase I/II/III large subunit: ilvI (NMC1497); acetolactate synthase I/III small subunit: ilvH (NMC1496).
  (S)-2-Acetolactate => (R)-2,3-Dihydroxy-3-methylbutanoate. (R)-2,3-Dihydroxy-3-methylbutanoate + NADP+ <=> (S)-2-Acetolactate + NADPH + H+ (R04439, EC 1.1.1.86). Catalysed by ketol-acid reductoisomerase: ilvC (NMC1494).
  (R)-2,3-Dihydroxy-3-methylbutanoate => 3-Methyl-2-oxobutanoic acid. (R)-2,3-Dihydroxy-3-methylbutanoate <=> 3-Methyl-2-oxobutanoic acid + H2O (R04441, EC 4.2.1.9). Catalysed by dihydroxy-acid dehydratase: ilvD (NMC1090).
  Pantetheine => Pantetheine 4'-phosphate. ATP + Pantetheine <=> ADP + Pantetheine 4'-phosphate (R02971, EC 2.7.1.33). Catalysed by biotin---[acetyl-CoA-carboxylase] ligase / type III pantothenate kinase: birA.
  N-((R)-Pantothenoyl)-L-cysteine => (R)-4'-Phosphopantothenoyl-L-cysteine. ATP + N-((R)-Pantothenoyl)-L-cysteine <=> ADP + (R)-4'-Phosphopantothenoyl-L-cysteine (R04391, EC 2.7.1.33). Catalysed by biotin---[acetyl-CoA-carboxylase] ligase / type III pantothenate kinase: birA.

[Modules complete in this genome]
  Valine/isoleucine biosynthesis, pyruvate => valine / 2-oxobutanoate => isoleucine (M00019)
  Coenzyme A biosynthesis, pantothenate => CoA (M00120)
